Path2Models BMID000000140385: Reactions with no subsystem (part 3 of 5)
Organism: Anaeromyxobacter dehalogenans (strain 2CP-1 / ATCC BAA-258)
713 reactions and 609 genes.

285. MNXR64037_i, EC 1.1.1.100
   H(+) + a cis,cis-delta9,21-3-oxo-C40:2-[acp] + NADPH <-> a cis,cis-delta9,21-3-hydroxyC40:2-[acp] + NADP(+)  (intracellular)
   Genes: MetaCyc_GH35_2971_MONOMER

286. MNXR23932_i, EC 1.1.1.100
   H(+) + a 3-oxo-stearoyl-[acp] + NADPH <-> a (R)-3-hydroxystearoyl-[acp] + NADP(+)  (intracellular)
   Genes: MetaCyc_GH35_2971_MONOMER

287. MNXR23933_i, EC 4.2.1.59
   a trans-octadec-2-enoyl-[acp] + H2O <-> a (R)-3-hydroxystearoyl-[acp]  (intracellular)

288. MNXR23868_i, EC 1.1.1.100
   H(+) + NADPH + a 3-oxo-octanoyl-[acp] <-> a (R)-3-hydroxyoctanoyl-[acp] + NADP(+)  (intracellular)
   Genes: MetaCyc_GH35_2971_MONOMER

289. MNXR20007_i, EC 4.2.1.59
   H2O + a trans oct-2-enoyl-[acp] <-> a (R)-3-hydroxyoctanoyl-[acp]  (intracellular)

290. 5-dehydro-D-gluconate:NADP+ 2-oxidoreductase, EC 1.1.1.-, 1.1.1.215
   H(+) + NADPH + 2,5-didehydro-D-gluconate <-> NADP(+) + 5-dehydro-D-gluconate  (intracellular)
   Genes: MetaCyc_GH35_2107_MONOMER

291. MNXR64080_i, EC 1.1.1.100
   H(+) + a cis-delta5-3-oxo-C24:1-[acp] + NADPH <-> a cis-delta5-3-hydroxyC24:1-[acp] + NADP(+)  (intracellular)
   Genes: MetaCyc_GH35_2971_MONOMER

292. MNXR64043_i, EC 1.1.1.100
   H(+) + a cis-delta21-3-oxo-C40:1-[acp] + NADPH <-> a cis-delta21-3-hydroxyC40:1-[acp] + NADP(+)  (intracellular)
   Genes: MetaCyc_GH35_2971_MONOMER

293. MNXR20356_i, EC 1.18.1.2
   H(+) + an oxidized flavodoxin + NADPH <-> a reduced flavodoxin + NADP(+)  (intracellular)
   Genes: MetaCyc_GH35_3481_MONOMER

294. MNXR24365_i
   H2O + dATP + an oxidized flavodoxin <-> ATP + a reduced flavodoxin  (intracellular)

295. RXN-13837
   7-oxoheptanoyl-[acyl-carrier-protein]: + an oxidized flavodoxin + H2O <-> a pimelyl-[acp] + a reduced flavodoxin + H(+)  (intracellular)

296. RXN-13836
   a 7-hydroxy-long-chain acyl-[acp]: + a reduced flavodoxin + dioxygen <-> a 7,8-dihydroxy-long-chain acyl-[acp]: + an oxidized flavodoxin + H2O  (intracellular)

297. RXN-13835
   acyl-[acyl-carrier protein] + a reduced flavodoxin + dioxygen <-> a 7-hydroxy-long-chain acyl-[acp]: + an oxidized flavodoxin + H2O  (intracellular)

298. MNXR24363_i
   H2O + dCTP(3-) + an oxidized flavodoxin <-> a reduced flavodoxin + CTP(3-)  (intracellular)

299. MNXR24364_i
   H2O + an oxidized flavodoxin + dUTP(3-) <-> UTP (3-) + a reduced flavodoxin  (intracellular)

300. MNXR24366_i
   H2O + dGTP(3-) + an oxidized flavodoxin <-> a reduced flavodoxin + GTP  (intracellular)

301. MNXR24870_i, EC 2.7.7.59
   diphosphate(3-) + a uridylylated PII protein <-> a PII protein + UTP (3-)  (intracellular)
   Genes: MetaCyc_GH35_2276_MONOMER

302. MNXR14429_i, EC 3.1.3.2, 3.6.1.29, 3.6.1.5
   H(+) + 2 H(+) + UMP(2-) + 2 phosphate <-> UTP (3-) + 2 H2O  (intracellular)

303. MNXR24844_i, EC 2.7.7.72
   ATP + a tRNA precursor + 2 CTP(3-) <-> 3 diphosphate(3-) + a tRNA containing a 3' CCA end  (intracellular)
   Genes: MetaCyc_GH35_2505_MONOMER

304. MNXR63715_i, EC 2.5.1.39
   4-hydroxybenzoate + all-trans-Heptaprenyl diphosphate <-> diphosphate(3-) + 3-heptaprenyl-4-hydroxybenzoate  (intracellular)
   Genes: MetaCyc_GH35_400_MONOMER

305. MNXR62726_i, EC 6.2.1.3
   diphosphate(3-) + AMP + eicosapentaenoyl-CoA <-> CoA + all-cis-5,8,11,14,17-icosapentaenoate + ATP  (intracellular)
   Genes: MetaCyc_GH35_1617_MONOMER

306. MNXR21397_i, EC 6.3.1.-
   H(+) + diphosphate(3-) + N-acetylmuramoyl-L-alanyl-D-isoglutaminyl-N-(β-D-asparaginyl)-L-lysyl-D-alanyl-D-alanine-diphosphoundecaprenyl-N-acetylglucosamine + AMP <-> N-acetylmuramoyl-L-alanyl-D-isoglutaminyl-N-(β-D-asparatyl)-L-lysyl-D-alanyl-D-alanine-diphosphoundecaprenyl-N-acetylglucosamine + NH4(+) + ATP  (intracellular)
   Genes: MetaCyc_GH35_3010_MONOMER

307. RXN-14033
   alpha-aminobutyric acid + H2O <-> 2-oxobutanoate + NH4(+) + 2 H(+)  (intracellular)
   Genes: MetaCyc_GH35_3901_MONOMER

308. MNXR5580_i, EC 4.4.1.1
   NH4(+) + 2-oxobutanoate <-> L-homoserine zwitterion  (intracellular)
   Genes: MetaCyc_GH35_3901_MONOMER

309. RXN-14049
   L-homoserine zwitterion <-> H(+) + 2-aminobut-2-enoate: C4H6NO2 + H2O  (intracellular)
   Genes: MetaCyc_GH35_3901_MONOMER

310. RXN-14048
   L-cystathionine dizwitterion <-> H(+) + 2-aminobut-2-enoate: C4H6NO2 + L-cysteine zwitterion  (intracellular)
   Genes: MetaCyc_GH35_3901_MONOMER

311. MNXR61980_i, EC 2.3.1.46
   CoA + O-succinyl-L-homoserinate(1-) <-> L-homoserine zwitterion + succinyl-CoA  (intracellular)

312. MNXR64196_i, EC 2.3.1.117
   H2O + (S)-2,3,4,5-tetrahydrodipicolinate(2-) + succinyl-CoA <-> CoA + L-2-succinylamino-6-oxoheptanedioate(3-)  (intracellular)
   Genes: MetaCyc_GH35_4023_MONOMER

313. MNXR64155_i, EC 2.8.3.5
   acetoacetate + succinyl-CoA <-> succinate(2-) + acetoacetyl-CoA  (intracellular)
   Genes: MetaCyc_GH35_1612_MONOMER or MetaCyc_GH35_1613_MONOMER

314. MNXR61623_i, EC 2.8.3.9
   acetoacetate + butanoyl-CoA <-> butyrate + acetoacetyl-CoA  (intracellular)
   Genes: MetaCyc_GH35_1612_MONOMER

315. MNXR10776_i, EC 3.1.1.13, 3.1.1.2, 3.1.1.3
   H(+) + butyrate + 1,2-dibutyrin <-> tributyrin + H2O  (intracellular)
   Genes: MetaCyc_GH35_2622_MONOMER

316. MNXR62060_i, EC 1.14.11.16
   CO(2) + succinate(2-) + peptide-3-hydroxy-L-aspartate <-> a [protein]-L-aspartate + 2-oxoglutarate + dioxygen  (intracellular)
   Genes: MetaCyc_GH35_3573_MONOMER

317. 2-oxoglutarate:oxygen oxidoreductase (decarboxylating, ethylene-forming), EC 1.13.12.19
   2 H(+) + 2-oxoglutarate + dioxygen <-> 3 CO(2) + H2O + ethene  (intracellular)

318. MNXR24112_i, EC 1.2.4.1
   H(+) + pyruvate + a [pyruvate dehydrogenase E2 protein] N6-lipoyl-L-lysine <-> CO(2) + a [pyruvate dehydrogenase E2 protein] N6-S-acetyldihydrolipoyl-L-lysine  (intracellular)
   Genes: MetaCyc_GH35_1845_MONOMER or MetaCyc_GH35_1534_MONOMER

319. MNXR62612_i
   Thiamine diphosphate + a [pyruvate dehydrogenase E2 protein] N6-S-acetyldihydrolipoyl-L-lysine <-> a [pyruvate dehydrogenase E2 protein] N6-lipoyl-L-lysine + 2-Hydroxyethyl-ThPP  (intracellular)
   Genes: MetaCyc_GH35_1845_MONOMER or MetaCyc_GH35_1534_MONOMER

320. MNXR24110_i, EC 1.8.1.4
   H(+) + NADH(2-) + a [pyruvate dehydrogenase E2 protein] N6-lipoyl-L-lysine <-> a [pyruvate dehydrogenase E2 protein] N6-dihydrolipoyl-L-lysine + NAD(+)  (intracellular)
   Genes: MetaCyc_GH35_1845_MONOMER or MetaCyc_GH35_2129_MONOMER

321. MNXR24111_i, EC 2.3.1.12
   CoA + a [pyruvate dehydrogenase E2 protein] N6-S-acetyldihydrolipoyl-L-lysine <-> a [pyruvate dehydrogenase E2 protein] N6-dihydrolipoyl-L-lysine + acetyl-CoA(4-)  (intracellular)
   Genes: MetaCyc_GH35_1845_MONOMER

322. MNXR61852_i, EC 6.4.1.2
   H(+) + ADP + phosphate + malonyl-CoA <-> acetyl-CoA(4-) + ATP + bicarbonate  (intracellular)
   Genes: MetaCyc_GH35_688_MONOMER or MetaCyc_GH35_689_MONOMER or MetaCyc_GH35_2471_MONOMER

323. MNXR20175_i, EC 6.3.4.14
   H(+) + a carboxylated-biotinylated [BCCP dimer] + ADP + phosphate <-> ATP + bicarbonate + a biotinylated [BCCP dimer]  (intracellular)
   Genes: MetaCyc_GH35_689_MONOMER

324. MNXR6776_i, EC 4.1.1.31
   oxaloacetate + phosphate <-> bicarbonate + phosphoenolpyruvate  (intracellular)

325. MNXR62608_i, EC 4.1.1.32
   CO(2) + phosphoenolpyruvate + IDP <-> ITP(3-) + oxaloacetate  (intracellular)
   Genes: MetaCyc_GH35_3871_MONOMER

326. MNXR61613_i, EC 2.7.3.9
   pyruvate + 3'-phospho-L-histidine <-> a [protein]-L-histidine + phosphoenolpyruvate  (intracellular)
   Genes: MetaCyc_GH35_173_MONOMER

327. MNXR19579_i, EC 2.7.13.3
   H(+) + a protein N-phospho-L-histidine + ADP <-> ATP + a [protein]-L-histidine  (intracellular)
   Genes: MetaCyc_GH35_38_MONOMER or MetaCyc_GH35_110_MONOMER or MetaCyc_GH35_127_MONOMER or MetaCyc_GH35_197_MONOMER or MetaCyc_GH35_280_MONOMER or MetaCyc_GH35_321_MONOMER or MetaCyc_GH35_325_MONOMER or MetaCyc_GH35_534_MONOMER or MetaCyc_GH35_567_MONOMER or MetaCyc_GH35_608_MONOMER or MetaCyc_GH35_677_MONOMER or MetaCyc_GH35_889_MONOMER or MetaCyc_GH35_949_MONOMER or MetaCyc_GH35_1050_MONOMER or MetaCyc_GH35_1207_MONOMER or MetaCyc_GH35_1531_MONOMER or MetaCyc_GH35_1725_MONOMER or MetaCyc_GH35_1820_MONOMER or MetaCyc_GH35_1872_MONOMER or MetaCyc_GH35_1970_MONOMER or MetaCyc_GH35_1983_MONOMER or MetaCyc_GH35_1988_MONOMER or MetaCyc_GH35_1991_MONOMER or MetaCyc_GH35_2193_MONOMER or MetaCyc_GH35_2197_MONOMER or MetaCyc_GH35_2367_MONOMER or MetaCyc_GH35_2420_MONOMER or MetaCyc_GH35_2529_MONOMER or MetaCyc_GH35_2657_MONOMER or MetaCyc_GH35_3192_MONOMER or MetaCyc_GH35_3344_MONOMER or MetaCyc_GH35_3579_MONOMER or MetaCyc_GH35_4049_MONOMER or MetaCyc_GH35_4437_MONOMER or MetaCyc_GH35_4438_MONOMER or MetaCyc_GH35_4458_MONOMER or MetaCyc_GH35_441_MONOMER or MetaCyc_GH35_1247_MONOMER or MetaCyc_GH35_1755_MONOMER or MetaCyc_GH35_1774_MONOMER or MetaCyc_GH35_1885_MONOMER or MetaCyc_GH35_2514_MONOMER or MetaCyc_GH35_2659_MONOMER or MetaCyc_GH35_3031_MONOMER or MetaCyc_GH35_3148_MONOMER or MetaCyc_GH35_3175_MONOMER or MetaCyc_GH35_3176_MONOMER or MetaCyc_GH35_3178_MONOMER or MetaCyc_GH35_3530_MONOMER or MetaCyc_GH35_3673_MONOMER or MetaCyc_GH35_4206_MONOMER or MetaCyc_GH35_4532_MONOMER

328. MNXR63875_i, EC 6.4.1.2
   a biotinylated [BCCP dimer] + malonyl-CoA <-> a carboxylated-biotinylated [BCCP dimer] + acetyl-CoA(4-)  (intracellular)
   Genes: MetaCyc_GH35_2471_MONOMER

329. MNXR62627_i, EC 2.3.1.16
   CoA + 3-oxohexanoyl-CoA <-> acetyl-CoA(4-) + butanoyl-CoA  (intracellular)

330. MNXR22325_i, EC 2.3.1.16
   CoA + 3,22-dioxochol-4-en-24-oyl-CoA <-> acetyl-CoA(4-) + 3-oxo-23,24-bisnorchol-4-en-22-oyl-CoA  (intracellular)
   Genes: MetaCyc_GH35_438_MONOMER

331. MNXR22346_i, EC 3.1.2.-
   H2O + 3-[(3aS,4S,5R,7aS)-5-hydroxy-7a-methyl-1-oxo-octahydro-1H-inden-4-yl]-3-oxopropanoyl-CoA <-> H(+) + 3-[(3aS,4S,5R,7aS)-5-hydroxy-7a-methyl-1-oxo-octahydro-1H-indene-4-carboxylate + acetyl-CoA(4-)  (intracellular)

332. TDPFUCACTRANS-RXN.c, EC 2.3.1.-, 2.3.1.210
   H(+) + CoA + dTDP-4-acetamido-4,6-dideoxy-D-galactose <-> dTDP-4-amino-4,6-dideoxy-D-galactose + acetyl-CoA(4-)  (intracellular)

333. MNXR55229_i
   3 H(+) + acetyl-CoA(4-) + 3-hydroxyadipyl-CoA <-> CoA + 2-[(1R,6S)-1,6-dihydroxycyclohexa-2,4-dien-1-yl]acetyl-coA + 2 H2O  (intracellular)
   Genes: MetaCyc_GH35_2114_MONOMER or MetaCyc_GH35_2303_MONOMER or MetaCyc_GH35_2324_MONOMER or MetaCyc_GH35_3937_MONOMER

334. MNXR63950_i, EC 2.3.1.16, 2.3.1.n11
   CoA + 3-oxo-5,6-dehydrosuberyl-CoA <-> acetyl-CoA(4-) + 2,3-dehydroadipyl-CoA  (intracellular)
   Genes: MetaCyc_GH35_391_MONOMER

335. MNXR63951_i, EC 4.2.1.17
   H2O + 2,3-dehydroadipyl-CoA <-> 3-hydroxyadipyl-CoA  (intracellular)
   Genes: MetaCyc_GH35_2114_MONOMER or MetaCyc_GH35_2303_MONOMER or MetaCyc_GH35_2324_MONOMER or MetaCyc_GH35_3937_MONOMER

336. MNXR61995_i, EC 2.3.1.16
   CoA + 3-oxo-fatty acyl-CoA(4-) <-> acetyl-CoA(4-) + a 2,3,4-saturated fatty acyl CoA  (intracellular)
   Genes: MetaCyc_GH35_438_MONOMER

337. MNXR61857_i, EC 1.3.8.-
   an oxidized electron-transfer flavoprotein + a 2,3,4-saturated fatty acyl CoA <-> a reduced electron-transfer flavoprotein + a trans-2-enoyl-CoA  (intracellular)

338. MNXR20180_i, EC 1.3.8.1
   crotonoyl-CoA(4-) + a reduced electron-transfer flavoprotein <-> an oxidized electron-transfer flavoprotein + butanoyl-CoA  (intracellular)

339. MNXR36760_i, EC 1.3.8.5
   an oxidized electron-transfer flavoprotein + 2-methylbutanoyl-CoA <-> a reduced electron-transfer flavoprotein + 2-methylbut-2-enoyl-CoA  (intracellular)

340. MNXR64201_i, EC 4.2.1.17
   H2O + 2-methylbut-2-enoyl-CoA <-> 2-methyl-3-hydroxybutyryl-CoA  (intracellular)
   Genes: MetaCyc_GH35_2114_MONOMER or MetaCyc_GH35_2303_MONOMER or MetaCyc_GH35_2324_MONOMER or MetaCyc_GH35_3937_MONOMER

341. MNXR61443_i, EC 1.1.1.178
   H(+) + NADH(2-) + 2-methylacetoacetyl-CoA(4-) <-> 2-methyl-3-hydroxybutyryl-CoA + NAD(+)  (intracellular)
   Genes: MetaCyc_GH35_2971_MONOMER

342. MNXR20704_i, EC 1.2.1.3
   H2O + octanal + NAD(+) <-> 2 H(+) + NADH(2-) + octanoate  (intracellular)
   Genes: MetaCyc_GH35_1280_MONOMER or MetaCyc_GH35_3264_MONOMER

343. MNXR22349_i
   NADH(2-) + H2O <-> (6R)-6beta-hydroxy-1,4,5,6-tetrahydronicotinamide adenine dinucleotide  (intracellular)

344. MNXR22348_i
   NADH(2-) + H2O <-> (6S)-6beta-hydroxy-1,4,5,6-tetrahydronicotinamide adenine dinucleotide  (intracellular)

345. MNXR62629_i, EC 1.1.1.35
   H(+) + NADH(2-) + 3-oxohexanoyl-CoA <-> (S)-3-hydroxyhexanoyl-CoA + NAD(+)  (intracellular)
   Genes: MetaCyc_GH35_390_MONOMER

346. MNXR62610_i, EC 1.1.1.35
   H(+) + NADH(2-) + 3-oxodecanoyl-CoA <-> (S)-3-hydroxydecanoyl-CoA + NAD(+)  (intracellular)
   Genes: MetaCyc_GH35_390_MONOMER

347. MNXR22917_i, EC 1.8.1.4
   H(+) + NADH(2-) + a [2-oxoglutarate dehydrogenase E2 protein] N6-lipoyl-L-lysine <-> a [2-oxoglutarate dehydrogenase E2 protein] N6-dihydrolipoyl-L-lysine + NAD(+)  (intracellular)
   Genes: MetaCyc_GH35_838_MONOMER or MetaCyc_GH35_2129_MONOMER

348. MNXR63852_i, EC 2.3.1.61
   H(+) + a [2-oxoglutarate dehydrogenase E2 protein] N6-dihydrolipoyl-L-lysine + succinyl-CoA <-> CoA + a [2-oxoglutarate dehydrogenase E2 protein] N6-S-succinyldihydrolipoyl-L-lysine  (intracellular)
   Genes: MetaCyc_GH35_838_MONOMER or MetaCyc_GH35_972_MONOMER

349. MNXR19607_i, EC 1.2.4.2
   2 H(+) + a [2-oxoglutarate dehydrogenase E2 protein] N6-lipoyl-L-lysine + 2-oxoglutarate <-> a [2-oxoglutarate dehydrogenase E2 protein] N6-S-succinyldihydrolipoyl-L-lysine + CO(2)  (intracellular)
   Genes: MetaCyc_GH35_838_MONOMER

350. MNXR62641_i, EC 2.5.1.3
   2 H(+) + 2-Methyl-4-amino-5-hydroxymethylpyrimidine diphosphate + (R,Z)- 2-(2-carboxy-4-methylthiazol-5(2H)-ylidene)ethyl phosphate <-> diphosphate(3-) + CO(2) + thiamine(1+) monophosphate(2-)  (intracellular)
   Genes: MetaCyc_GH35_95_MONOMER or MetaCyc_GH35_1451_MONOMER

351. MNXR64018_i, EC 2.3.1.41
   a cis-delta19-C38:1-[acp] + a malonyl-[acp] <-> a cis-delta21-3-oxo-C40:1-[acp] + CO(2) + holo-[acyl-carrier protein]  (intracellular)
   Genes: MetaCyc_GH35_2969_MONOMER or MetaCyc_GH35_4097_MONOMER or MetaCyc_GH35_4098_MONOMER

352. MNXR36854_i, EC 3.1.2.14
   H2O + an oleoyl-[acp] <-> oleate + holo-[acyl-carrier protein]  (intracellular)

353. MNXR37202_i, EC 2.3.1.-
   (KDO)2-(palmitoleoyl-myristoyl)-lipid A + holo-[acyl-carrier protein] <-> a myristoyl-[acp] + (KDO)2-(palmitoleoyl)-lipid IVA  (intracellular)

354. MNXR63797_i, EC 2.3.1.41
   H(+) + a myristoyl-[acp] + malonyl-CoA <-> CoA + CO(2) + a 3-oxo-palmitoyl-[acp]  (intracellular)
   Genes: MetaCyc_GH35_2969_MONOMER or MetaCyc_GH35_4097_MONOMER or MetaCyc_GH35_4098_MONOMER or MetaCyc_GH35_5_MONOMER or MetaCyc_GH35_2973_MONOMER

355. MNXR37885_i, EC 2.3.1.41
   CO(2) + a 3-oxo-palmitoyl-[acp] + holo-[acyl-carrier protein] <-> a myristoyl-[acp] + a malonyl-[acp]  (intracellular)
   Genes: MetaCyc_GH35_5_MONOMER or MetaCyc_GH35_2973_MONOMER

356. MNXR23953_i, EC 1.3.1.9
   H(+) + NADH(2-) + a trans tetradec-2-enoyl-[acp] <-> a myristoyl-[acp] + NAD(+)  (intracellular)

357. MNXR37201_i, EC 2.3.1.-
   holo-[acyl-carrier protein] + Kdo2-lipid A(6-) <-> (KDO)2-(lauroyl)-lipid IVA + a myristoyl-[acp]  (intracellular)
   Genes: MetaCyc_GH35_2830_MONOMER or MetaCyc_GH35_4380_MONOMER

358. MNXR22552_i, EC 1.1.1.-
   NADH(2-) + CO(2) + D-ribulose 5-phosphate(2-) <-> 6-phosphonatooxy-D-gluconate + NAD(+)  (intracellular)

359. [eIF5A-precursor]-deoxyhypusine:NAD+ oxidoreductase, EC 2.5.1.46
   H(+) + NADH(2-) + an [eIF5A-precursor]-N-(4-aminobutylidene)-lysine <-> an [eIF5A-precursor]-deoxyhypusine + NAD(+)  (intracellular)
   Genes: MetaCyc_GH35_3333_MONOMER

360. MNXR19533_i, EC 2.5.1.46
   H(+) + an [eIF5A-precursor]-deoxyhypusine + propane-1,3-diamine <-> spermidine(3+) + an [eIF5A-precursor]-lysine  (intracellular)
   Genes: MetaCyc_GH35_3333_MONOMER

361. MNXR62977_i
   an [eIF5A-precursor]-lysine + a [protein]-N-(4-aminobutylidene)-lysine <-> a [protein]-L-lysine + an [eIF5A-precursor]-N-(4-aminobutylidene)-lysine  (intracellular)
   Genes: MetaCyc_GH35_3333_MONOMER

362. MNXR62976_i
   H(+) + propane-1,3-diamine + a [protein]-N-(4-aminobutylidene)-lysine <-> N-[(E)-4-ammoniobutylidene]propane-1,3-diaminium + a [protein]-L-lysine  (intracellular)
   Genes: MetaCyc_GH35_3333_MONOMER

363. spermidine:NAD+ oxidoreductase, EC 2.5.1.46
   H(+) + NADH(2-) + N-[(E)-4-ammoniobutylidene]propane-1,3-diaminium <-> spermidine(3+) + NAD(+)  (intracellular)
   Genes: MetaCyc_GH35_3333_MONOMER

364. MNXR23934_i, EC 1.3.1.9
   H(+) + NADH(2-) + a trans-octadec-2-enoyl-[acp] <-> a stearoyl-[acp] + NAD(+)  (intracellular)

365. MNXR63775_i, EC 3.1.2.14
   H2O + a stearoyl-[acp] <-> H(+) + stearate + holo-[acyl-carrier protein]  (intracellular)

366. MNXR62017_i, EC 2.3.1.39
   H(+) + holo-[acyl-carrier protein] + malonyl-CoA <-> CoA + a malonyl-[acp]  (intracellular)
   Genes: MetaCyc_GH35_2972_MONOMER

367. MNXR64045_i, EC 2.3.1.41
   a cis-delta5-C24:1-[acp] + a malonyl-[acp] <-> a cis-delta7-3-oxo-C26:1-[acp] + CO(2) + holo-[acyl-carrier protein]  (intracellular)
   Genes: MetaCyc_GH35_5_MONOMER or MetaCyc_GH35_2973_MONOMER

368. MNXR38007_i, EC 2.3.1.51
   1-palmitoyl-sn-glycerol 3-phosphate + a palmitoyl-[acp] <-> dipalmitoyl phosphatidate + holo-[acyl-carrier protein]  (intracellular)
   Genes: MetaCyc_GH35_1896_MONOMER or MetaCyc_GH35_4123_MONOMER

369. RXN3O-1803
   a palmitoyl-[acp] + a malonyl-[acp] <-> a 3-oxo-stearoyl-[acp] + CO(2) + holo-[acyl-carrier protein]  (intracellular)
   Genes: MetaCyc_GH35_2969_MONOMER or MetaCyc_GH35_4097_MONOMER or MetaCyc_GH35_4098_MONOMER

370. MNXR63788_i, EC 2.3.1.41
   H(+) + a palmitoyl-[acp] + malonyl-CoA <-> a 3-oxo-stearoyl-[acp] + CoA + CO(2)  (intracellular)
   Genes: MetaCyc_GH35_2969_MONOMER or MetaCyc_GH35_4097_MONOMER or MetaCyc_GH35_4098_MONOMER or MetaCyc_GH35_5_MONOMER or MetaCyc_GH35_2973_MONOMER

371. MNXR7076_i, EC 4.1.1.68
   H(+) + (3E)-5-oxopent-3-ene-1,2,5-tricarboxylate <-> CO(2) + 2-oxohept-3-enedioate  (intracellular)
   Genes: MetaCyc_GH35_4271_MONOMER

372. MNXR61836_i, EC 2.3.1.37
   H(+) + glycine + succinyl-CoA <-> CoA + CO(2) + 5-aminolevulinate  (intracellular)

373. MNXR63219_i
   H(+) + a 2(R)-hydroperoxy fatty acid <-> CO(2) + H2O + fatty aldehyde  (intracellular)

374. MNXR64144_i, EC 1.2.1.-
   H2O + fatty aldehyde + NAD(+) <-> 2 H(+) + NADH(2-) + a 2,3,4-saturated fatty acid  (intracellular)

375. MNXR61858_i, EC 6.2.1.3
   diphosphate(3-) + AMP + a 2,3,4-saturated fatty acyl CoA <-> CoA + ATP + a 2,3,4-saturated fatty acid  (intracellular)
   Genes: MetaCyc_GH35_1617_MONOMER

376. MNXR23091_i, EC 1.2.1.-
   2 H2O + L-1-piperideine-6-carboxylate + NAD(+) <-> H(+) + NADH(2-) + L-2-aminoadipate  (intracellular)
   Genes: MetaCyc_GH35_1720_MONOMER

377. MNXR64215_i, EC 1.1.1.-
   H2O + 2 NAD(+) + UDP-N-acetyl-alpha-D-mannosamine <-> 3 H(+) + 2 NADH(2-) + UDP-N-acetyl-beta-D-mannosaminouronate  (intracellular)
   Genes: MetaCyc_GH35_1496_MONOMER

378. MNXR56888_i, EC 2.4.1.180
   H(+) + UDP + beta-D-ManNAcA-(1->4)-alpha-D-GlcNAc-1-diphospho-ditrans,octacis-undecaprenol <-> N-acetyl-D-glucosaminyldiphospho-ditrans,octacis-undecaprenol + UDP-N-acetyl-beta-D-mannosaminouronate  (intracellular)

379. MNXR23954_i, EC 1.3.1.9
   H(+) + NADH(2-) + a trans hexadecenoyl-[acp] <-> a palmitoyl-[acp] + NAD(+)  (intracellular)

380. MNXR37887_i, EC 3.1.2.14
   H2O + a palmitoyl-[acp] <-> H(+) + palmitate + holo-[acyl-carrier protein]  (intracellular)

381. MNXR63989_i, EC 2.3.1.181
   an octanoyl-[acp] + lipoylprotein <-> a [lipoyl-carrier protein] N6-octanoyl-L-lysine + holo-[acyl-carrier protein]  (intracellular)
   Genes: MetaCyc_GH35_2130_MONOMER

382. MNXR63877_i
   ATP + octanoate + lipoylprotein <-> diphosphate(3-) + AMP + a [lipoyl-carrier protein] N6-octanoyl-L-lysine  (intracellular)

383. MNXR63990_i, EC 2.8.1.8
   2 5'-deoxyadenosine + 2 L-methionine zwitterion + a [lipoyl-carrier protein] N6-lipoyl-L-lysine <-> 2 S-adenosyl-L-methionine + a [lipoyl-carrier protein] N6-octanoyl-L-lysine + 2 hydrogen sulfide  (intracellular)
   Genes: MetaCyc_GH35_2123_MONOMER

384. MNXR57540_i, EC 2.1.1.228
   H(+) + S-adenosyl-L-homocysteine + N1-methylguanine37 in tRNA <-> guanine37 in tRNA + S-adenosyl-L-methionine  (intracellular)
   Genes: MetaCyc_GH35_2070_MONOMER

385. MNXR62389_i, EC 2.1.1.197
   S-adenosyl-L-homocysteine + malonyl-CoA methyl ester <-> S-adenosyl-L-methionine + malonyl-CoA  (intracellular)

386. MNXR63793_i, EC 2.3.1.41
   H(+) + a hexanoyl-[acp] + malonyl-CoA <-> CoA + CO(2) + a 3-oxo-octanoyl-[acp]  (intracellular)
   Genes: MetaCyc_GH35_2969_MONOMER or MetaCyc_GH35_4097_MONOMER or MetaCyc_GH35_4098_MONOMER or MetaCyc_GH35_5_MONOMER or MetaCyc_GH35_2973_MONOMER

387. MNXR37881_i, EC 2.3.1.41
   CO(2) + a 3-oxo-octanoyl-[acp] + holo-[acyl-carrier protein] <-> a malonyl-[acp] + a hexanoyl-[acp]  (intracellular)

388. MNXR62388_i, EC 2.3.1.180
   a 3-oxo-glutaryl-[acp] methyl ester + CoA + CO(2) <-> a malonyl-[acp] + malonyl-CoA methyl ester  (intracellular)

389. MNXR37790_i
   a 3-oxo-petroslinoyl-[acp] + CO(2) + holo-[acyl-carrier protein] <-> a Δ4-hexadecenoyl-[acp] + a malonyl-[acp]  (intracellular)

390. MNXR64034_i, EC 2.3.1.41
   a cis-delta11-C30:1-[acp] + a malonyl-[acp] <-> a cis-delta13-3-oxo-C32:1-[acp] + CO(2) + holo-[acyl-carrier protein]  (intracellular)
   Genes: MetaCyc_GH35_5_MONOMER or MetaCyc_GH35_2973_MONOMER

391. MNXR37889_i, EC 3.1.2.14
   petroselinate + holo-[acyl-carrier protein] <-> a petroselinoyl-[acp] + H2O  (intracellular)

392. MNXR64033_i, EC 2.3.1.41
   a cis-delta7-C26:1-[acp] + a malonyl-[acp] <-> a cis-delta9-3-oxo-C28:1-[acp] + CO(2) + holo-[acyl-carrier protein]  (intracellular)
   Genes: MetaCyc_GH35_2969_MONOMER or MetaCyc_GH35_4097_MONOMER or MetaCyc_GH35_4098_MONOMER

393. MNXR64047_i, EC 2.3.1.41
   a cis-delta13-C32:1-[acp] + a malonyl-[acp] <-> a cis-delta15-3-oxo-C34:1-[acp] + CO(2) + holo-[acyl-carrier protein]  (intracellular)
   Genes: MetaCyc_GH35_5_MONOMER or MetaCyc_GH35_2973_MONOMER

394. MNXR64038_i, EC 2.3.1.41
   a cis-docos-3-enoyl-[acp] + a malonyl-[acp] <-> a cis-delta5-3-oxo-C24:1-[acp] + CO(2) + holo-[acyl-carrier protein]  (intracellular)
   Genes: MetaCyc_GH35_5_MONOMER or MetaCyc_GH35_2973_MONOMER

395. MNXR36778_i, EC 2.3.1.179
   a 3-oxo-cis-vaccenoyl-[acp] + CO(2) + holo-[acyl-carrier protein] <-> a palmitoleoyl-[acp] + a malonyl-[acp]  (intracellular)

396. MNXR37884_i, EC 2.3.1.41
   CO(2) + a 3-oxo-myristoyl-[acp] + holo-[acyl-carrier protein] <-> a dodecanoyl-[acp] + a malonyl-[acp]  (intracellular)

397. MNXR23952_i, EC 1.3.1.9
   H(+) + NADH(2-) + a trans dodec-2-enoyl-[acp] <-> a dodecanoyl-[acp] + NAD(+)  (intracellular)

398. MNXR63796_i, EC 2.3.1.41
   H(+) + a dodecanoyl-[acp] + malonyl-CoA <-> CoA + CO(2) + a 3-oxo-myristoyl-[acp]  (intracellular)
   Genes: MetaCyc_GH35_2969_MONOMER or MetaCyc_GH35_4097_MONOMER or MetaCyc_GH35_4098_MONOMER or MetaCyc_GH35_5_MONOMER or MetaCyc_GH35_2973_MONOMER

399. MNXR62640_i, EC 2.5.1.3
   2 H(+) + 2-Methyl-4-amino-5-hydroxymethylpyrimidine diphosphate + 2-(2-carboxy-4-methylthiazol-5-yl)ethyl phosphate <-> diphosphate(3-) + CO(2) + thiamine(1+) monophosphate(2-)  (intracellular)
   Genes: MetaCyc_GH35_95_MONOMER or MetaCyc_GH35_1451_MONOMER

400. MNXR9564_i, EC 1.14.11.34
   H(+) + N(omega)-hydroxyarginine + CO(2) + succinate(2-) <-> 2-oxoglutarate + dioxygen + L-argininium(1+)  (intracellular)

401. L-Lysine:2-oxoglutarate 6-aminotransferase, EC 2.6.1.36
   2-oxoglutarate + L-lysinium(1+) <-> allysine zwitterion + L-glutamate  (intracellular)
   Genes: MetaCyc_GH35_2917_MONOMER

402. MNXR63614_i, EC 6.3.5.11
   2 H2O + 2 ATP + 2 L-glutamine zwitterion + cobyrinate <-> 3 H(+) + 2 ADP + 2 L-glutamate + 2 phosphate + cob(II)yrinic acid a,c diamide(4-)  (intracellular)
   Genes: MetaCyc_GH35_993_MONOMER or MetaCyc_GH35_2628_MONOMER or MetaCyc_GH35_4029_MONOMER or MetaCyc_GH35_4566_MONOMER

403. MNXR3068_i, EC 1.1.1.286, 1.1.1.41
   D-threo-isocitrate(3-) + NAD(+) <-> NADH(2-) + CO(2) + 2-oxoglutarate  (intracellular)
   Genes: MetaCyc_GH35_2346_MONOMER

404. R03758, EC 1.1.1.103
   2 H(+) + L-2-amino-3-oxobutanoate <-> ammonioacetone + CO(2)  (intracellular)

405. 4-(phosphonooxy)threonine:NAD oxidoreductase, EC 1.1.1.262
   NADH(2-) + 3-ammonio-2-oxopropyl phosphate(1-) + CO(2) <-> 4-(phosphonooxy)-L-threonine + NAD(+)  (intracellular)
   Genes: MetaCyc_GH35_4547_MONOMER

406. RXN-13872
   NAD(+) <-> cyclic ADP-ribose: C15H20N5O13P2 + nicotinamide  (intracellular)

407. RXN-13873
   cyclic ADP-ribose: C15H20N5O13P2 + H2O <-> ADP-D-ribose + H(+)  (intracellular)

408. MNXR22918_i, EC 1.8.1.4
   H(+) + NADH(2-) + an [apo BCAA dehydrogenase E2 protein] N6-lipoyl-L-lysine <-> an [apo BCAA dehydrogenase E2 protein] N6-dihydrolipoyl-L-lysine + NAD(+)  (intracellular)
   Genes: MetaCyc_GH35_2129_MONOMER

409. MNXR23951_i, EC 1.3.1.9
   H(+) + NADH(2-) + a trans-Δ2-decenoyl-[acp] <-> a decanoyl-[acp] + NAD(+)  (intracellular)

410. MNXR23950_i, EC 1.3.1.9
   H(+) + NADH(2-) + a trans oct-2-enoyl-[acp] <-> an octanoyl-[acp] + NAD(+)  (intracellular)

411. MNXR22345_i, EC 1.1.1.35
   H(+) + NADH(2-) + 3-[(3aS,4S,5R,7aS)-5-hydroxy-7a-methyl-1-oxo-octahydro-1H-inden-4-yl]-3-oxopropanoyl-CoA <-> NAD(+) + 3-[(3aS,4S,5R,7aS)-5-hydroxy-7a-methyl-1-oxo-octahydro-1H-inden-4-yl]-3-hydroxypropanoyl-CoA  (intracellular)
   Genes: MetaCyc_GH35_390_MONOMER

412. MNXR22344_i, EC 4.2.1.-
   H2O + (2E)-3-[(3aS,4S,5R,7aS)-5-hydroxy-7a-methyl-1-oxo-octahydro-1H-inden-4-yl]prop-2-enoyl-CoA <-> 3-[(3aS,4S,5R,7aS)-5-hydroxy-7a-methyl-1-oxo-octahydro-1H-inden-4-yl]-3-hydroxypropanoyl-CoA  (intracellular)

413. MNXR23949_i, EC 1.3.1.9
   H(+) + NADH(2-) + a trans hex-2-enoyl-[acp] <-> a hexanoyl-[acp] + NAD(+)  (intracellular)

414. MNXR5767_i, EC 1.1.1.-, 1.1.1.41
   H(+) + NADH(2-) + oxalatosuccinate(3-) <-> D-threo-isocitrate(3-) + NAD(+)  (intracellular)
   Genes: MetaCyc_GH35_2346_MONOMER

415. MNXR444_i, EC 4.2.1.3
   H2O + cis-aconitate(3-) <-> D-threo-isocitrate(3-)  (intracellular)

416. RXN-14047
   citrate <-> D-threo-isocitrate(3-)  (intracellular)
   Genes: MetaCyc_GH35_1350_MONOMER or MetaCyc_GH35_3860_MONOMER

417. MNXR61473_i, EC 1.8.1.4
   H(+) + NADH(2-) + a [lipoyl-carrier protein] N6-lipoyl-L-lysine <-> a [lipoyl-carrier protein] N6-dihydrolipoyl-L-lysine + NAD(+)  (intracellular)
   Genes: MetaCyc_GH35_2129_MONOMER

418. MNXR37719_i, EC 1.5.1.-
   5,6,7,8-tetrahydrobiopterin + NAD(+) <-> H(+) + NADH(2-) + 7,8-dihydrobiopterin  (intracellular)

419. MNXR37718_i, EC 4.2.1.96
   4a-hydroxytetrahydrobiopterin <-> H2O + 7,8-dihydrobiopterin  (intracellular)
   Genes: MetaCyc_GH35_4222_MONOMER

420. MNXR61462_i, EC 1.2.2.4
   2 H(+) + 2 ferrocytochrome b-561 + CO(2) <-> 2 ferricytochrome b-561 + H2O + carbon monoxide  (intracellular)
   Genes: MetaCyc_GH35_3181_MONOMER

421. MNXR57132_i, EC 1.2.7.4
   H(+) + CO(2) + reduced ferredoxin <-> oxidized ferredoxin + H2O + carbon monoxide  (intracellular)
   Genes: MetaCyc_GH35_3181_MONOMER

422. MNXR57577_i, EC 4.1.99.17
   3 H(+) + 5'-deoxyadenosine + formate + L-methionine zwitterion + 4-amino-2-methyl-5-phosphonatomethylpyrimidine(2-) + carbon monoxide <-> S-adenosyl-L-methionine + 5-amino-1-(5-phosphonato-D-ribosyl)imidazol-3-ium  (intracellular)
   Genes: MetaCyc_GH35_2327_MONOMER

423. S-Adenosyl-L-methionine:unsaturated-phospholipid methyltransferase (cyclizing), EC 2.1.1.79
   H(+) + S-adenosyl-L-homocysteine + a phospholipid cyclopropane fatty acid <-> a phospholipid olefinic fatty acid + S-adenosyl-L-methionine  (intracellular)
   Genes: MetaCyc_GH35_1738_MONOMER

424. MNXR49698_i, EC 2.1.1.-
   S-adenosyl-L-homocysteine + a methylated methyl acceptor <-> S-adenosyl-L-methionine + a demethylated methyl acceptor  (intracellular)

425. MNXR19339_i, EC 2.1.1.100
   S-adenosyl-L-homocysteine + a protein c-terminal s-farnesyl-l-cysteine methyl ester <-> S-adenosyl-L-methionine + a protein c-terminal S-farnesyl-L-cysteine  (intracellular)
   Genes: MetaCyc_GH35_3055_MONOMER

426. MNXR62447_i, EC 3.4.24.84
   a peptide + a protein c-terminal S-farnesyl-L-cysteine <-> a protein S-farnesyl-L-cysteine  (intracellular)
   Genes: MetaCyc_GH35_1624_MONOMER

427. MNXR61903_i, EC 2.1.1.80
   S-adenosyl-L-methionine + peptidyl-glutamate <-> a protein-L-glutamate--O5-methyl-ester + S-adenosyl-L-homocysteine  (intracellular)
   Genes: MetaCyc_GH35_631_MONOMER or MetaCyc_GH35_645_MONOMER or MetaCyc_GH35_2602_MONOMER or MetaCyc_GH35_2613_MONOMER or MetaCyc_GH35_2802_MONOMER or MetaCyc_GH35_2954_MONOMER or MetaCyc_GH35_3174_MONOMER or MetaCyc_GH35_3418_MONOMER or MetaCyc_GH35_4153_MONOMER

428. MNXR62022_i, EC 3.1.1.61
   methanol + peptidyl-glutamate <-> a protein-L-glutamate--O5-methyl-ester + H2O  (intracellular)
   Genes: MetaCyc_GH35_630_MONOMER or MetaCyc_GH35_644_MONOMER or MetaCyc_GH35_2601_MONOMER or MetaCyc_GH35_2611_MONOMER or MetaCyc_GH35_2806_MONOMER or MetaCyc_GH35_2953_MONOMER